# Sulfur cycle - Candidatus Endoriftia persephonae
KEGG pathway eps01320
Organism: Candidatus Endoriftia persephonae (Prokaryotes > Bacteria > other Gammaproteobacteria > Endoriftia)
The steps and any description are KEGG's general ones. This genome's genes are matched to them by orthology.
Only part of this genome's gene assignments is listed here.
Class: Pathway map

Sulfur is one of the six most common chemical elements CHNOPS that constitute living organisms. This map shows a biogeochemical cycle of sulfur compounds and how different microorganisms are responsible for chemical transformations under different environments including atmospheric, hydrospheric and lithospheric environments. Details of chemical reactions and responsible enzymes are shown in map00920 for Sulfur metabolism. Here chemical transformations are represented by KEGG modules, including sulfur reduction from elemental sulfur to hydrogen sulfide by sulfur-reducing bacteria and archaea, sulfide oxidation from hydrogen sulfide to elemental sulfur by sulfur-oxidizing phototrophs, sulfur oxidataion from thiosulfate to sulfate by sulfur-oxidizing chemotrophs, dissimilatory sulfate reduction by sulfate-reducing bacteria and archaea, and assimilatory sulfate reduction by both prokaryotes and eukaryotes excluding animals.

Dissimilatory sulfate reduction, sulfate => H2S (module M00596, partly present)
1. Sulfate => Adenylyl sulfate. ATP + Sulfate <=> Diphosphate + Adenylyl sulfate (R00529, EC 2.7.7.4). Catalysed by sulfate adenylyltransferase: sat (L0Y14_06615).
2. Adenylyl sulfate => Sulfite. AMP + Sulfite + FAD <=> Adenylyl sulfate + FADH2 (R08553, EC 1.8.99.2). Catalysed by adenylylsulfate reductase, subunit A: aprA (L0Y14_00900); adenylylsulfate reductase, subunit B: aprB (L0Y14_00895).
3. Sulfite => Protein-trisulfide. Protein-trisulfide + NAD+ + 3 H2O <=> Protein dithiol + Sulfite + NADH + H+ (R00861, EC 1.8.1.22). Catalysed by dissimilatory sulfite reductase alpha subunit: dsrA (L0Y14_12185); dissimilatory sulfite reductase beta subunit: dsrB (L0Y14_12180).
4. Protein-trisulfide => Hydrogen sulfide. Hydrogen sulfide + Protein dithiol + 2 p-Benzoquinone <=> Protein-trisulfide + 2 Hydroquinone (R13227, EC 1.8.5.10). Catalysed by [DsrC]-trisulfide reductase subunit P: nrfD (L0Y14_12130).

Further reactions
  Adenylyl sulfate => 3'-Phosphoadenylyl sulfate. ATP + Adenylyl sulfate <=> ADP + 3'-Phosphoadenylyl sulfate (R00509, EC 2.7.1.25). Catalysed by adenylylsulfate kinase: cysC (L0Y14_00155).
  Thiosulfate => Sulfate. Thiosulfate + 5 H2O + 8 Ferricytochrome c <=> 2 Sulfate + 8 Ferrocytochrome c + 10 H+ (R10151). Catalysed by L-cysteine S-thiosulfotransferase: soxA (L0Y14_07735); L-cysteine S-thiosulfotransferase: soxX (L0Y14_07730); S-sulfosulfanyl-L-cysteine sulfohydrolase: soxB (L0Y14_12760); sulfur-oxidizing protein SoxY: soxY (L0Y14_12255); sulfur-oxidizing protein SoxZ: soxZ (L0Y14_12260).
  Hydrogen sulfide => Sulfur. Hydrogen sulfide + 2 Ferricytochrome c <=> Sulfur + 2 Ferrocytochrome c + 2 H+ (R09499, EC 1.8.2.3). Catalysed by cytochrome subunit of sulfide dehydrogenase: L0Y14_13440.

Modules complete in this genome
  Sulfur oxidation, SOX system, thiosulfate => sulfate (M00595)
